Ubiquinone and other terpenoid-quinone biosynthesis in Paracoccus denitrificans
Subsystem of Paracoccus_MinimalMedia_sMMO (Riemer1818/cattlelyst_models_2021), a genome-scale metabolic model of Paracoccus denitrificans. It holds 12 reactions and 15 genes.
The model file names no subsystems; reactions are grouped by the subsystem or pathway that their identifiers have in BiGG, VMH, KEGG or MetaCyc, so a group may be only a fragment of its pathway.

1. L-Tyrosine:2-oxoglutarate aminotransferase (rxn00527_c0), EC 2.6.1.1, 2.6.1.5, 2.6.1.57
   2-Oxoglutarate + L-Tyrosine <=> L-Glutamate + p-hydroxyphenylpyruvate  (cytosol_0)
   Genes: fig|266.10.peg.1806 or fig|266.10.peg.4400 or fig|266.10.peg.3007 or fig|266.10.peg.4453 or fig|266.10.peg.4348 or fig|266.10.peg.4176 or fig|266.10.peg.4176 or (fig|266.10.peg.1831 and fig|266.10.peg.4198)

2. 4 Hydroxyphenylpyruvate oxygen oxidoreductase hydroxylating decarboxylating (rxn01827_c0), EC 1.13.11.27
   O2 + p-hydroxyphenylpyruvate <=> CO2 + Homogentisate  (cytosol_0)
   Genes: fig|266.10.peg.3934 or fig|266.10.peg.3934

3. 4 2 carboxyphenyl 4 oxobutanoyl CoA dehydratase cyclizing (rxn05024_c0), EC 4.1.3.36
   H+ + Succinylbenzoyl-CoA => H2O + 1,4-Dihydroxy-2-naphthoyl-CoA  (cytosol_0)
   Genes: fig|266.10.peg.3197

4. Chorismate hydroxymutase (rxn01258_c0), EC 5.4.4.2, 5.4.99.6
   Chorismate <=> Isochorismate  (cytosol_0)
   Genes: fig|266.10.peg.5161 or fig|266.10.peg.5161 or fig|266.10.peg.5161

5. S adenosyl L methionine 3 all trans octaprenylbenzene 1 2 diol 2 O methyltransferase (rxn03395_c0), EC 2.1.1.222
   S-Adenosyl-L-methionine + 2-Octaprenyl-6-hydroxyphenol <=> S-Adenosyl-homocysteine + H+ + 2-Octaprenyl-6-methoxyphenol  (cytosol_0)
   Genes: fig|266.10.peg.2291

6. 3-demethylubiquinone-9 3-o-methyltransferase (rxn11946_c0), EC 2.1.1.64
   S-Adenosyl-L-methionine + 2-Octaprenyl-3-methyl-5-hydroxy-6-methoxy-1,4-benzoquinone <=> S-Adenosyl-homocysteine + H+ + Ubiquinone-8  (cytosol_0)
   Genes: fig|266.10.peg.2291

7. rxn03397_c0, EC 2.1.1.201
   S-Adenosyl-L-methionine + 2-Octaprenyl-6-methoxy-1,4-benzoquinone => 2-Octaprenyl-3-methyl-6-methoxy-1,4-benzoquinone + S-Adenosyl-homocysteine + H+  (cytosol_0)
   Genes: unknown gene

8. 2 Octaprenyl 3 methyl 6 methoxy 1 4 benzoquinone NADPH2 oxygen oxidoreductase (rxn04139_c0), EC 1.14.13.-
   H+ + NADPH + O2 + 2-Octaprenyl-3-methyl-6-methoxy-1,4-benzoquinone => NADP + 2-Octaprenyl-3-methyl-5-hydroxy-6-methoxy-1,4-benzoquinone + H2O  (cytosol_0)
   Genes: unknown gene

9. chorismate pyruvate-lyase (4-hydroxybenzoate-forming) (rxn00966_c0), EC 4.1.3.40
   Chorismate => Pyruvate + 4-Hydroxybenzoate  (cytosol_0)

10. solanesyl-diphosphate:4-hydroxybenzoate nonaprenyltransferase (rxn05034_c0), EC 2.5.1.39
   4-Hydroxybenzoate + Solanesyl diphosphate <=> PPi + H+ + Nonaprenyl-4-hydroxybenzoate  (cytosol_0)
   Genes: fig|266.10.peg.4171

11. all trans octaprenyl diphosphate 4 hydroxybenzoate 3 octaprenyltransferase (rxn03893_c0), EC 2.5.1.-, 2.5.1.39
   4-Hydroxybenzoate + Farnesylfarnesylgeraniol => PPi + H+ + 3-Octaprenyl-4-hydroxybenzoate  (cytosol_0)
   Genes: fig|266.10.peg.4171

12. 3 octaprenyl 4 hydroxybenzoate carboxy lyase (rxn03393_c0), EC 4.1.1.-
   H+ + 3-Octaprenyl-4-hydroxybenzoate => CO2 + 2-Octaprenylphenol  (cytosol_0)
   Genes: fig|266.10.peg.3309 or fig|266.10.peg.3459

Genes: fig|266.10.peg.2291, fig|266.10.peg.4171, fig|266.10.peg.1806, fig|266.10.peg.4400, fig|266.10.peg.3007, fig|266.10.peg.4453, fig|266.10.peg.4348, fig|266.10.peg.4176, fig|266.10.peg.1831, fig|266.10.peg.4198, fig|266.10.peg.3934, fig|266.10.peg.3309, fig|266.10.peg.3459, fig|266.10.peg.3197, fig|266.10.peg.5161